EMBL GEMs Olsenella profusa F0195: Exchange and demand reactions
Organism: Olsenella profusa F0195
139 reactions.

Boundary reactions, extracellular space, both ways: D-Glucose; H2O; 1,4-alpha-D-glucan; 2',3'-Cyclic AMP; 2',3'-Cyclic CMP; 2',3'-Cyclic GMP; 2',3'-Cyclic UMP; 2,3-diaminopropionate; Meso-2,6-Diaminoheptanedioate; 2-Dehydro-D-gluconate; H+; 2 Hydroxymethyl phenol; L-Leucine; L-Alanine; Chloride; L-alanine-D-glutamate-meso-2,6-diaminoheptanedioate-D-alanine; 5-Dehydro-D-gluconate; Dextrin; L-Arabinose; Acetaldehyde; Phosphate; Riboflavin; Ammonium; Adenine; 2-Oxoglutarate; L-Malate; L-Asparagine; D-Alanine; L-Glutamine; Glycine; L-Threonine; Maltose; Amylose (n=300 repeat units, alpha-1,4-glc); N-Acetyl-D-glucosamine(anhydrous)N-Acetylmuramic acid; D Arabinose; Fe3+; Arbutin; Ornithine; L-Ascorbate; L-Aspartate; Potassium; L-Proline; Cellobiose; Methanol; Alpha Methyl D glucoside; Beta Methylglucoside; Butanol; Benzoate; Calcium; Choline sulfate; Magnesium; Mn2+; Co2+; Zinc; Succinate; Cold adapted KDO(2)-lipid (A); CO2; Carbon monoxide; Cytosine; Cu2+; O2; L-Glutamate; Cytidine; D-Lactate; Deoxyribose; D-Galacturonate; Formaldehyde; Fe2+; Folate; D-Fructose; Fructoselysine; Fumarate; Glycerophosphoglycerol; D-Galactose; D Galactarate; D-Galactarate; Galactitol; Reduced glutathione; D-Gluconate; D-Glucarate; Beta-1,3/1,4-glucan (Barley, n=6, Glc beta1->3,4 Glc); Beta-1,3/1,4-glucan (Barley, n=4, Glc beta1->3,4 Glc); Glycerol 3-phosphate; D-Glyceraldehyde; Glycine betaine; Glycogen (n=1500 repeat units) (glc alpha 1,4/6 glc); Glycerol; Guanosine; Oxidized glutathione; Hydrogen peroxide; Guanine; Hydrogen sulfide; 4-Hydroxyphenylacetate; Hydroquinone; Hypoxanthine; Taurine; Isocitrate; L-Isoleucine; Lactose; Laminaribiose; D-Malate; D-Mannose; Melibiose; L-Methionine; Molybdate; Undecaprenyl-diphospho-N-acetylmuramoyl-(N-acetylglucosamine)-L-ala-D-glu-meso-2,6-diaminopimeloyl-D-ala-D-ala; Undecaprenyl diphosphate; Nitrite; Uridine; Undecaprenyl diphosphate galactose-rhamnose-mannose-abequose-acetyl; Phenylacetic acid; (R)-Pantothenate; Putrescine; Pyridoxamine; Pyruvate; Sulfate; Urate; L-Valine; Raffinose; Spermidine; Urea; D-Ribose; Salicin; D-Sorbitol; Sulfur; Sucrose; L-tartrate; Undecaprenyl phosphate; Xanthine; Xanthosine; Xylan (4 backbone units, 1 glcur side chain); Xylotriose; D-Xylose; Xylobiose.

Boundary reactions, cytosol, leaves the system: 4-Hydroxy-benzyl alcohol; 5'-deoxyribose; 4-hydroxy-5-methyl-3(2H)-furanone; Lipoate (protein bound); Molybdate.